Reactions with no subsystem in Saccharomyces cerevisiae S288C (part 80 of 84)
Subsystem of RBA model of The Consensus Genome-Scale Metabolic Model of Yeast (SchubertP/DeleteriousGenes), a genome-scale metabolic model of Saccharomyces cerevisiae S288C. It holds 5178 reactions and 1384 genes.

reaction | equation | compartment | EC | gene rule | PMID
PROD_YPR145W: production reaction for YPR145W (µmol) | 0.054 Ala-tRNA(Ala) + 1.144 GTP + 1.716 H2O + 0.009 Cys-tRNA(Cys) + 0.045 Asp-tRNA(Asp) + 0.038 Glu-tRNA(Glu) + 0.023 Phe-tRNA(Phe) + 0.035 Gly-tRNA(Gly) + 0.019 His-tRNA(His) + 0.04 Ile-tRNA(Ile) + 0.038 Lys-tRNA(Lys) + 0.045 Leu-tRNA(Leu) + 0.014 Met-tRNA(Met) + 0.01 Asn-tRNA(Asn) + 0.03 Pro-tRNA(Pro) + 0.014 Gln-tRNA(Gln) + 0.03 Arg-tRNA(Arg) + 0.036 Ser-tRNA(Ser) + 0.034 Thr-tRNA(Thr) + 0.024 Val-tRNA(Val) + 0.011 Trp-tRNA(Trp) + 0.023 Tyr-tRNA(Tyr) + 0.572 ATP → 0.054 tRNA(Ala) + 1.144 GDP + 1.716 phosphate + 2.288 H+ + 0.009 tRNA(Cys) + 0.045 tRNA(Asp) + 0.038 tRNA(Glu) + 0.023 tRNA(Phe) + 0.035 tRNA(Gly) + 0.019 tRNA(His) + 0.04 tRNA(Ile) + 0.038 tRNA(Lys) + 0.045 tRNA(Leu) + 0.014 tRNA(Met) + 0.01 tRNA(Asn) + 0.03 tRNA(Pro) + 0.014 tRNA(Gln) + 0.03 tRNA(Arg) + 0.036 tRNA(Ser) + 0.034 tRNA(Thr) + 0.024 tRNA(Val) + 0.011 tRNA(Trp) + 0.023 tRNA(Tyr) + 0.572 capacity pm_translation + 0.572 ADP + 0.0286 capacity pm_folding + macromolecule YPR145W (P49089) | cytoplasm | - | - | -
V_EC_ASNS1_iso2: ASNS1_iso2_enzyme concentration (µmol) | macromolecule YPR145W (P49089) [cytoplasm] + 12.985 fwd efficiency ASNS1_iso2_enzyme [cytoplasm] → 0.572 compartment density for c [cytoplasm] + 0.572 compartment density for cell [cell] | several | - | ASN1 | -
PROD_YPR156C: production reaction for YPR156C (µmol) | 0.057 Ala-tRNA(Ala) [cytoplasm] + 1.244 GTP [cytoplasm] + 4.354 H2O [cytoplasm] + 0.011 Cys-tRNA(Cys) [cytoplasm] + 0.02 Asp-tRNA(Asp) [cytoplasm] + 0.029 Glu-tRNA(Glu) [cytoplasm] + 0.033 Phe-tRNA(Phe) [cytoplasm] + 0.048 Gly-tRNA(Gly) [cytoplasm] + 0.007 His-tRNA(His) [cytoplasm] + 0.044 Ile-tRNA(Ile) [cytoplasm] + 0.027 Lys-tRNA(Lys) [cytoplasm] + 0.06 Leu-tRNA(Leu) [cytoplasm] + 0.018 Met-tRNA(Met) [cytoplasm] + 0.023 Asn-tRNA(Asn) [cytoplasm] + 0.036 Pro-tRNA(Pro) [cytoplasm] + 0.015 Gln-tRNA(Gln) [cytoplasm] + 0.021 Arg-tRNA(Arg) [cytoplasm] + 0.06 Ser-tRNA(Ser) [cytoplasm] + 0.03 Thr-tRNA(Thr) [cytoplasm] + 0.043 Val-tRNA(Val) [cytoplasm] + 0.013 Trp-tRNA(Trp) [cytoplasm] + 0.027 Tyr-tRNA(Tyr) [cytoplasm] + 3.11 ATP [cytoplasm] + 0.001 GPI anchored protein (1 short and 1 long chain FAs) [endoplasmic reticulum] + 0.002 protein N-glycosylated [cell envelope] → 0.057 tRNA(Ala) [cytoplasm] + 1.244 GDP [cytoplasm] + 4.354 phosphate [cytoplasm] + 4.976 H+ [cytoplasm] + 0.011 tRNA(Cys) [cytoplasm] + 0.02 tRNA(Asp) [cytoplasm] + 0.029 tRNA(Glu) [cytoplasm] + 0.033 tRNA(Phe) [cytoplasm] + 0.048 tRNA(Gly) [cytoplasm] + 0.007 tRNA(His) [cytoplasm] + 0.044 tRNA(Ile) [cytoplasm] + 0.027 tRNA(Lys) [cytoplasm] + 0.06 tRNA(Leu) [cytoplasm] + 0.018 tRNA(Met) [cytoplasm] + 0.023 tRNA(Asn) [cytoplasm] + 0.036 tRNA(Pro) [cytoplasm] + 0.015 tRNA(Gln) [cytoplasm] + 0.021 tRNA(Arg) [cytoplasm] + 0.06 tRNA(Ser) [cytoplasm] + 0.03 tRNA(Thr) [cytoplasm] + 0.043 tRNA(Val) [cytoplasm] + 0.013 tRNA(Trp) [cytoplasm] + 0.027 tRNA(Tyr) [cytoplasm] + 0.622 capacity pm_translation [cytoplasm] + 3.11 ADP [cytoplasm] + 0.0311 capacity pm_folding [cytoplasm] + 0.003 protein [endoplasmic reticulum] + 0.622 capacity pm_secretion [cytoplasm] + macromolecule YPR156C (Q06451) [cell envelope] | several | - | - | -
V_EC_r_1263_iso4: r_1263_iso4_enzyme concentration (µmol) | macromolecule YPR156C (Q06451) [cell envelope] + 45 fwd efficiency r_1263_iso4_enzyme [cytoplasm] + 45 rev efficiency r_1263_iso4_enzyme [cytoplasm] → 0.622 compartment density for ce [cell envelope] + 0.622 compartment density for cell [cell] | several | - | TPO3 | -
V_EC_SPRMt2i_iso4: SPRMt2i_iso4_enzyme concentration (µmol) | macromolecule YPR156C (Q06451) [cell envelope] + 4.5 rev efficiency SPRMt2i_iso4_enzyme [cytoplasm] → 0.622 compartment density for ce [cell envelope] + 0.622 compartment density for cell [cell] | several | - | TPO3 | -
PROD_YPR159W: production reaction for YPR159W (µmol) | 0.042 Ala-tRNA(Ala) [cytoplasm] + 1.44 GTP [cytoplasm] + 5.04 H2O [cytoplasm] + 0.006 Cys-tRNA(Cys) [cytoplasm] + 0.059 Asp-tRNA(Asp) [cytoplasm] + 0.033 Glu-tRNA(Glu) [cytoplasm] + 0.033 Phe-tRNA(Phe) [cytoplasm] + 0.055 Gly-tRNA(Gly) [cytoplasm] + 0.015 His-tRNA(His) [cytoplasm] + 0.034 Ile-tRNA(Ile) [cytoplasm] + 0.02 Lys-tRNA(Lys) [cytoplasm] + 0.055 Leu-tRNA(Leu) [cytoplasm] + 0.013 Met-tRNA(Met) [cytoplasm] + 0.046 Asn-tRNA(Asn) [cytoplasm] + 0.046 Pro-tRNA(Pro) [cytoplasm] + 0.027 Gln-tRNA(Gln) [cytoplasm] + 0.026 Arg-tRNA(Arg) [cytoplasm] + 0.078 Ser-tRNA(Ser) [cytoplasm] + 0.05 Thr-tRNA(Thr) [cytoplasm] + 0.027 Val-tRNA(Val) [cytoplasm] + 0.014 Trp-tRNA(Trp) [cytoplasm] + 0.041 Tyr-tRNA(Tyr) [cytoplasm] + 3.6 ATP [cytoplasm] + 0.001 GPI anchored protein (1 short and 1 long chain FAs) [endoplasmic reticulum] + 0.002 protein N-glycosylated [cell envelope] → 0.042 tRNA(Ala) [cytoplasm] + 1.44 GDP [cytoplasm] + 5.04 phosphate [cytoplasm] + 5.76 H+ [cytoplasm] + 0.006 tRNA(Cys) [cytoplasm] + 0.059 tRNA(Asp) [cytoplasm] + 0.033 tRNA(Glu) [cytoplasm] + 0.033 tRNA(Phe) [cytoplasm] + 0.055 tRNA(Gly) [cytoplasm] + 0.015 tRNA(His) [cytoplasm] + 0.034 tRNA(Ile) [cytoplasm] + 0.02 tRNA(Lys) [cytoplasm] + 0.055 tRNA(Leu) [cytoplasm] + 0.013 tRNA(Met) [cytoplasm] + 0.046 tRNA(Asn) [cytoplasm] + 0.046 tRNA(Pro) [cytoplasm] + 0.027 tRNA(Gln) [cytoplasm] + 0.026 tRNA(Arg) [cytoplasm] + 0.078 tRNA(Ser) [cytoplasm] + 0.05 tRNA(Thr) [cytoplasm] + 0.027 tRNA(Val) [cytoplasm] + 0.014 tRNA(Trp) [cytoplasm] + 0.041 tRNA(Tyr) [cytoplasm] + 0.72 capacity pm_translation [cytoplasm] + 3.6 ADP [cytoplasm] + 0.036 capacity pm_folding [cytoplasm] + 0.003 protein [endoplasmic reticulum] + 0.72 capacity pm_secretion [cytoplasm] + macromolecule YPR159W (P32486) [cell envelope] | several | - | - | -
V_EC_16GS_iso2: 16GS_iso2_enzyme concentration (µmol) | macromolecule YPR159W (P32486) [cell envelope] + 239.465 fwd efficiency 16GS_iso2_enzyme [cytoplasm] → 0.72 compartment density for ce [cell envelope] + 0.72 compartment density for cell [cell] | several | - | KRE6 | -
PROD_YPR160W: production reaction for YPR160W (µmol) | 0.056 Ala-tRNA(Ala) + 1.804 GTP + 2.706 H2O + 0.005 Cys-tRNA(Cys) + 0.061 Asp-tRNA(Asp) + 0.066 Glu-tRNA(Glu) + 0.043 Phe-tRNA(Phe) + 0.048 Gly-tRNA(Gly) + 0.019 His-tRNA(His) + 0.061 Ile-tRNA(Ile) + 0.063 Lys-tRNA(Lys) + 0.083 Leu-tRNA(Leu) + 0.018 Met-tRNA(Met) + 0.053 Asn-tRNA(Asn) + 0.041 Pro-tRNA(Pro) + 0.035 Gln-tRNA(Gln) + 0.04 Arg-tRNA(Arg) + 0.053 Ser-tRNA(Ser) + 0.045 Thr-tRNA(Thr) + 0.059 Val-tRNA(Val) + 0.017 Trp-tRNA(Trp) + 0.036 Tyr-tRNA(Tyr) + 0.001 pyridoxal 5'-phosphate + 0.902 ATP → 0.056 tRNA(Ala) + 1.804 GDP + 2.706 phosphate + 3.608 H+ + 0.005 tRNA(Cys) + 0.061 tRNA(Asp) + 0.066 tRNA(Glu) + 0.043 tRNA(Phe) + 0.048 tRNA(Gly) + 0.019 tRNA(His) + 0.061 tRNA(Ile) + 0.063 tRNA(Lys) + 0.083 tRNA(Leu) + 0.018 tRNA(Met) + 0.053 tRNA(Asn) + 0.041 tRNA(Pro) + 0.035 tRNA(Gln) + 0.04 tRNA(Arg) + 0.053 tRNA(Ser) + 0.045 tRNA(Thr) + 0.059 tRNA(Val) + 0.017 tRNA(Trp) + 0.036 tRNA(Tyr) + 0.902 capacity pm_translation + 0.902 ADP + 0.0451 capacity pm_folding + macromolecule YPR160W (P06738) | cytoplasm | - | - | -
V_EC_GLCP: GLCP_enzyme concentration (µmol) | 2 macromolecule YPR160W (P06738) [cytoplasm] + 23.292 fwd efficiency GLCP_enzyme [cytoplasm] → 1.804 compartment density for c [cytoplasm] + 1.804 compartment density for cell [cell] | several | - | GPH1 | -
PROD_YPR165W: production reaction for YPR165W (µmol) | 0.012 Ala-tRNA(Ala) [cytoplasm] + 0.418 GTP [cytoplasm] + 1.463 H2O [cytoplasm] + 0.007 Cys-tRNA(Cys) [cytoplasm] + 0.012 Asp-tRNA(Asp) [cytoplasm] + 0.015 Glu-tRNA(Glu) [cytoplasm] + 0.006 Phe-tRNA(Phe) [cytoplasm] + 0.017 Gly-tRNA(Gly) [cytoplasm] + 0.001 His-tRNA(His) [cytoplasm] + 0.01 Ile-tRNA(Ile) [cytoplasm] + 0.016 Lys-tRNA(Lys) [cytoplasm] + 0.017 Leu-tRNA(Leu) [cytoplasm] + 0.002 Met-tRNA(Met) [cytoplasm] + 0.007 Asn-tRNA(Asn) [cytoplasm] + 0.008 Pro-tRNA(Pro) [cytoplasm] + 0.014 Gln-tRNA(Gln) [cytoplasm] + 0.01 Arg-tRNA(Arg) [cytoplasm] + 0.012 Ser-tRNA(Ser) [cytoplasm] + 0.011 Thr-tRNA(Thr) [cytoplasm] + 0.023 Val-tRNA(Val) [cytoplasm] + 0.002 Trp-tRNA(Trp) [cytoplasm] + 0.007 Tyr-tRNA(Tyr) [cytoplasm] + 0.001 Mg(2+) [cytoplasm] + 1.045 ATP [cytoplasm] + 0.001 GPI anchored protein (1 short and 1 long chain FAs) [endoplasmic reticulum] + 0.002 protein N-glycosylated [cell envelope] → 0.012 tRNA(Ala) [cytoplasm] + 0.418 GDP [cytoplasm] + 1.463 phosphate [cytoplasm] + 1.672 H+ [cytoplasm] + 0.007 tRNA(Cys) [cytoplasm] + 0.012 tRNA(Asp) [cytoplasm] + 0.015 tRNA(Glu) [cytoplasm] + 0.006 tRNA(Phe) [cytoplasm] + 0.017 tRNA(Gly) [cytoplasm] + 0.001 tRNA(His) [cytoplasm] + 0.01 tRNA(Ile) [cytoplasm] + 0.016 tRNA(Lys) [cytoplasm] + 0.017 tRNA(Leu) [cytoplasm] + 0.002 tRNA(Met) [cytoplasm] + 0.007 tRNA(Asn) [cytoplasm] + 0.008 tRNA(Pro) [cytoplasm] + 0.014 tRNA(Gln) [cytoplasm] + 0.01 tRNA(Arg) [cytoplasm] + 0.012 tRNA(Ser) [cytoplasm] + 0.011 tRNA(Thr) [cytoplasm] + 0.023 tRNA(Val) [cytoplasm] + 0.002 tRNA(Trp) [cytoplasm] + 0.007 tRNA(Tyr) [cytoplasm] + 0.209 capacity pm_translation [cytoplasm] + 1.045 ADP [cytoplasm] + 0.01045 capacity pm_folding [cytoplasm] + 0.003 protein [endoplasmic reticulum] + 0.209 capacity pm_secretion [cytoplasm] + macromolecule YPR165W (P06780) [cell envelope] | several | - | - | -
PROD_YPR166C: production reaction for YPR166C (µmol) | 0.006 Ala-tRNA(Ala) [cytoplasm] + 0.23 GTP [cytoplasm] + 0.46 H2O [cytoplasm] + 0.002 Cys-tRNA(Cys) [cytoplasm] + 0.003 Asp-tRNA(Asp) [cytoplasm] + 0.004 Glu-tRNA(Glu) [cytoplasm] + 0.009 Phe-tRNA(Phe) [cytoplasm] + 0.006 Gly-tRNA(Gly) [cytoplasm] + 0.001 His-tRNA(His) [cytoplasm] + 0.007 Ile-tRNA(Ile) [cytoplasm] + 0.012 Lys-tRNA(Lys) [cytoplasm] + 0.014 Leu-tRNA(Leu) [cytoplasm] + 0.003 Met-tRNA(Met) [cytoplasm] + 0.011 Asn-tRNA(Asn) [cytoplasm] + 0.006 Pro-tRNA(Pro) [cytoplasm] + 0.005 Gln-tRNA(Gln) [cytoplasm] + 0.012 Arg-tRNA(Arg) [cytoplasm] + 0.004 Ser-tRNA(Ser) [cytoplasm] + 0.003 Thr-tRNA(Thr) [cytoplasm] + 0.004 Val-tRNA(Val) [cytoplasm] + 0.001 Trp-tRNA(Trp) [cytoplasm] + 0.002 Tyr-tRNA(Tyr) [cytoplasm] + 0.23 ATP [cytoplasm] + 0.115 ATP [mitochondrion] + 0.115 H2O [mitochondrion] → 0.006 tRNA(Ala) [cytoplasm] + 0.23 GDP [cytoplasm] + 0.46 phosphate [cytoplasm] + 0.575 H+ [cytoplasm] + 0.002 tRNA(Cys) [cytoplasm] + 0.003 tRNA(Asp) [cytoplasm] + 0.004 tRNA(Glu) [cytoplasm] + 0.009 tRNA(Phe) [cytoplasm] + 0.006 tRNA(Gly) [cytoplasm] + 0.001 tRNA(His) [cytoplasm] + 0.007 tRNA(Ile) [cytoplasm] + 0.012 tRNA(Lys) [cytoplasm] + 0.014 tRNA(Leu) [cytoplasm] + 0.003 tRNA(Met) [cytoplasm] + 0.011 tRNA(Asn) [cytoplasm] + 0.006 tRNA(Pro) [cytoplasm] + 0.005 tRNA(Gln) [cytoplasm] + 0.012 tRNA(Arg) [cytoplasm] + 0.004 tRNA(Ser) [cytoplasm] + 0.003 tRNA(Thr) [cytoplasm] + 0.004 tRNA(Val) [cytoplasm] + 0.001 tRNA(Trp) [cytoplasm] + 0.002 tRNA(Tyr) [cytoplasm] + 0.115 capacity pm_translation [cytoplasm] + 0.23 ADP [cytoplasm] + 0.00575 capacity pm_folding [cytoplasm] + 0.00575 capacity pm_tom_translocation [cytoplasm] + 0.115 ADP [mitochondrion] + 0.115 phosphate [mitochondrion] + 0.115 H+ [mitochondrion] + 0.00575 capacity pm_tim23_translocation [cytoplasm] + macromolecule YPR166C (P10663) [mitochondrion] | several | - | - | -
PROD_YPR167C: production reaction for YPR167C (µmol) | 0.015 Ala-tRNA(Ala) + 0.522 GTP + 0.783 H2O + 0.002 Cys-tRNA(Cys) + 0.017 Asp-tRNA(Asp) + 0.022 Glu-tRNA(Glu) + 0.011 Phe-tRNA(Phe) + 0.013 Gly-tRNA(Gly) + 0.01 His-tRNA(His) + 0.02 Ile-tRNA(Ile) + 0.022 Lys-tRNA(Lys) + 0.025 Leu-tRNA(Leu) + 0.003 Met-tRNA(Met) + 0.011 Asn-tRNA(Asn) + 0.01 Pro-tRNA(Pro) + 0.015 Gln-tRNA(Gln) + 0.008 Arg-tRNA(Arg) + 0.013 Ser-tRNA(Ser) + 0.016 Thr-tRNA(Thr) + 0.009 Val-tRNA(Val) + 0.005 Trp-tRNA(Trp) + 0.014 Tyr-tRNA(Tyr) + 0.261 ATP → 0.015 tRNA(Ala) + 0.522 GDP + 0.783 phosphate + 1.044 H+ + 0.002 tRNA(Cys) + 0.017 tRNA(Asp) + 0.022 tRNA(Glu) + 0.011 tRNA(Phe) + 0.013 tRNA(Gly) + 0.01 tRNA(His) + 0.02 tRNA(Ile) + 0.022 tRNA(Lys) + 0.025 tRNA(Leu) + 0.003 tRNA(Met) + 0.011 tRNA(Asn) + 0.01 tRNA(Pro) + 0.015 tRNA(Gln) + 0.008 tRNA(Arg) + 0.013 tRNA(Ser) + 0.016 tRNA(Thr) + 0.009 tRNA(Val) + 0.005 tRNA(Trp) + 0.014 tRNA(Tyr) + 0.261 capacity pm_translation + 0.261 ADP + 0.01305 capacity pm_folding + macromolecule YPR167C (P18408) | cytoplasm | - | - | -
V_EC_PAPSR: PAPSR_enzyme concentration (µmol) | 2 macromolecule YPR167C (P18408) [cytoplasm] + 283.975 fwd efficiency PAPSR_enzyme [cytoplasm] → 0.522 compartment density for c [cytoplasm] + 0.522 compartment density for cell [cell] | several | - | MET16 | -
PROD_YPR170W_B: production reaction for YPR170W-B (µmol) | 0.008 Ala-tRNA(Ala) [cytoplasm] + 0.17 GTP [cytoplasm] + 0.255 H2O [cytoplasm] + 0.003 Cys-tRNA(Cys) [cytoplasm] + 0.002 Asp-tRNA(Asp) [cytoplasm] + 0.003 Glu-tRNA(Glu) [cytoplasm] + 0.007 Phe-tRNA(Phe) [cytoplasm] + 0.005 Gly-tRNA(Gly) [cytoplasm] + 0.003 His-tRNA(His) [cytoplasm] + 0.004 Ile-tRNA(Ile) [cytoplasm] + 0.002 Lys-tRNA(Lys) [cytoplasm] + 0.008 Leu-tRNA(Leu) [cytoplasm] + 0.001 Met-tRNA(Met) [cytoplasm] + 0.003 Asn-tRNA(Asn) [cytoplasm] + 0.004 Pro-tRNA(Pro) [cytoplasm] + 0.001 Gln-tRNA(Gln) [cytoplasm] + 0.004 Arg-tRNA(Arg) [cytoplasm] + 0.006 Ser-tRNA(Ser) [cytoplasm] + 0.004 Thr-tRNA(Thr) [cytoplasm] + 0.013 Val-tRNA(Val) [cytoplasm] + 0.001 Trp-tRNA(Trp) [cytoplasm] + 0.003 Tyr-tRNA(Tyr) [cytoplasm] + 0.085 ATP [cytoplasm] → 0.008 tRNA(Ala) [cytoplasm] + 0.17 GDP [cytoplasm] + 0.255 phosphate [cytoplasm] + 0.34 H+ [cytoplasm] + 0.003 tRNA(Cys) [cytoplasm] + 0.002 tRNA(Asp) [cytoplasm] + 0.003 tRNA(Glu) [cytoplasm] + 0.007 tRNA(Phe) [cytoplasm] + 0.005 tRNA(Gly) [cytoplasm] + 0.003 tRNA(His) [cytoplasm] + 0.004 tRNA(Ile) [cytoplasm] + 0.002 tRNA(Lys) [cytoplasm] + 0.008 tRNA(Leu) [cytoplasm] + 0.001 tRNA(Met) [cytoplasm] + 0.003 tRNA(Asn) [cytoplasm] + 0.004 tRNA(Pro) [cytoplasm] + 0.001 tRNA(Gln) [cytoplasm] + 0.004 tRNA(Arg) [cytoplasm] + 0.006 tRNA(Ser) [cytoplasm] + 0.004 tRNA(Thr) [cytoplasm] + 0.013 tRNA(Val) [cytoplasm] + 0.001 tRNA(Trp) [cytoplasm] + 0.003 tRNA(Tyr) [cytoplasm] + 0.085 capacity pm_translation [cytoplasm] + 0.085 ADP [cytoplasm] + 0.00425 capacity pm_folding [cytoplasm] + macromolecule YPR170W-B (P0C5R9) [vacuole] | several | - | - | -
PROD_YPR183W: production reaction for YPR183W (µmol) | 0.017 Ala-tRNA(Ala) [cytoplasm] + 0.534 GTP [cytoplasm] + 0.801 H2O [cytoplasm] + 0.003 Cys-tRNA(Cys) [cytoplasm] + 0.012 Asp-tRNA(Asp) [cytoplasm] + 0.016 Glu-tRNA(Glu) [cytoplasm] + 0.017 Phe-tRNA(Phe) [cytoplasm] + 0.017 Gly-tRNA(Gly) [cytoplasm] + 0.006 His-tRNA(His) [cytoplasm] + 0.017 Ile-tRNA(Ile) [cytoplasm] + 0.016 Lys-tRNA(Lys) [cytoplasm] + 0.029 Leu-tRNA(Leu) [cytoplasm] + 0.008 Met-tRNA(Met) [cytoplasm] + 0.009 Asn-tRNA(Asn) [cytoplasm] + 0.015 Pro-tRNA(Pro) [cytoplasm] + 0.01 Gln-tRNA(Gln) [cytoplasm] + 0.013 Arg-tRNA(Arg) [cytoplasm] + 0.016 Ser-tRNA(Ser) [cytoplasm] + 0.012 Thr-tRNA(Thr) [cytoplasm] + 0.019 Val-tRNA(Val) [cytoplasm] + 0.002 Trp-tRNA(Trp) [cytoplasm] + 0.013 Tyr-tRNA(Tyr) [cytoplasm] + 0.001 Mg(2+) [cytoplasm] + 0.267 ATP [cytoplasm] → 0.017 tRNA(Ala) [cytoplasm] + 0.534 GDP [cytoplasm] + 0.801 phosphate [cytoplasm] + 1.068 H+ [cytoplasm] + 0.003 tRNA(Cys) [cytoplasm] + 0.012 tRNA(Asp) [cytoplasm] + 0.016 tRNA(Glu) [cytoplasm] + 0.017 tRNA(Phe) [cytoplasm] + 0.017 tRNA(Gly) [cytoplasm] + 0.006 tRNA(His) [cytoplasm] + 0.017 tRNA(Ile) [cytoplasm] + 0.016 tRNA(Lys) [cytoplasm] + 0.029 tRNA(Leu) [cytoplasm] + 0.008 tRNA(Met) [cytoplasm] + 0.009 tRNA(Asn) [cytoplasm] + 0.015 tRNA(Pro) [cytoplasm] + 0.01 tRNA(Gln) [cytoplasm] + 0.013 tRNA(Arg) [cytoplasm] + 0.016 tRNA(Ser) [cytoplasm] + 0.012 tRNA(Thr) [cytoplasm] + 0.019 tRNA(Val) [cytoplasm] + 0.002 tRNA(Trp) [cytoplasm] + 0.013 tRNA(Tyr) [cytoplasm] + 0.267 capacity pm_translation [cytoplasm] + 0.267 ADP [cytoplasm] + 0.01335 capacity pm_folding [cytoplasm] + macromolecule YPR183W (P14020) [endoplasmic reticulum] | several | - | - | -
V_EC_DOLPMTcer: DOLPMTcer_enzyme concentration (µmol) | macromolecule YPR183W (P14020) [endoplasmic reticulum] + 37.8069 fwd efficiency DOLPMTcer_enzyme [cytoplasm] → 0.267 compartment density for er [endoplasmic reticulum] + 0.267 compartment density for cell [cell] | several | - | DPM1 | -
PROD_YPR184W: production reaction for YPR184W (µmol) | 0.084 Ala-tRNA(Ala) + 3.072 GTP + 4.608 H2O + 0.02 Cys-tRNA(Cys) + 0.11 Asp-tRNA(Asp) + 0.094 Glu-tRNA(Glu) + 0.07 Phe-tRNA(Phe) + 0.093 Gly-tRNA(Gly) + 0.041 His-tRNA(His) + 0.096 Ile-tRNA(Ile) + 0.086 Lys-tRNA(Lys) + 0.148 Leu-tRNA(Leu) + 0.026 Met-tRNA(Met) + 0.089 Asn-tRNA(Asn) + 0.084 Pro-tRNA(Pro) + 0.041 Gln-tRNA(Gln) + 0.075 Arg-tRNA(Arg) + 0.123 Ser-tRNA(Ser) + 0.067 Thr-tRNA(Thr) + 0.084 Val-tRNA(Val) + 0.027 Trp-tRNA(Trp) + 0.078 Tyr-tRNA(Tyr) + 1.536 ATP → 0.084 tRNA(Ala) + 3.072 GDP + 4.608 phosphate + 6.144 H+ + 0.02 tRNA(Cys) + 0.11 tRNA(Asp) + 0.094 tRNA(Glu) + 0.07 tRNA(Phe) + 0.093 tRNA(Gly) + 0.041 tRNA(His) + 0.096 tRNA(Ile) + 0.086 tRNA(Lys) + 0.148 tRNA(Leu) + 0.026 tRNA(Met) + 0.089 tRNA(Asn) + 0.084 tRNA(Pro) + 0.041 tRNA(Gln) + 0.075 tRNA(Arg) + 0.123 tRNA(Ser) + 0.067 tRNA(Thr) + 0.084 tRNA(Val) + 0.027 tRNA(Trp) + 0.078 tRNA(Tyr) + 1.536 capacity pm_translation + 1.536 ADP + 0.0768 capacity pm_folding + macromolecule YPR184W (Q06625) | cytoplasm | - | - | -
V_EC_GLCGSD: GLCGSD_enzyme concentration (µmol) | macromolecule YPR184W (Q06625) [cytoplasm] + 17.298 fwd efficiency GLCGSD_enzyme [cytoplasm] → 1.536 compartment density for c [cytoplasm] + 1.536 compartment density for cell [cell] | several | - | GDB1 | -
PROD_YPR187W: production reaction for YPR187W (µmol) | 0.009 Ala-tRNA(Ala) [cytoplasm] + 0.31 GTP [cytoplasm] + 0.465 H2O [cytoplasm] + 0.014 Asp-tRNA(Asp) [cytoplasm] + 0.021 Glu-tRNA(Glu) [cytoplasm] + 0.008 Phe-tRNA(Phe) [cytoplasm] + 0.009 Gly-tRNA(Gly) [cytoplasm] + 0.002 His-tRNA(His) [cytoplasm] + 0.009 Ile-tRNA(Ile) [cytoplasm] + 0.011 Lys-tRNA(Lys) [cytoplasm] + 0.01 Leu-tRNA(Leu) [cytoplasm] + 0.004 Met-tRNA(Met) [cytoplasm] + 0.006 Asn-tRNA(Asn) [cytoplasm] + 0.008 Pro-tRNA(Pro) [cytoplasm] + 0.006 Gln-tRNA(Gln) [cytoplasm] + 0.009 Arg-tRNA(Arg) [cytoplasm] + 0.005 Ser-tRNA(Ser) [cytoplasm] + 0.011 Thr-tRNA(Thr) [cytoplasm] + 0.007 Val-tRNA(Val) [cytoplasm] + 0.001 Trp-tRNA(Trp) [cytoplasm] + 0.005 Tyr-tRNA(Tyr) [cytoplasm] + 0.155 ATP [cytoplasm] → 0.009 tRNA(Ala) [cytoplasm] + 0.31 GDP [cytoplasm] + 0.465 phosphate [cytoplasm] + 0.62 H+ [cytoplasm] + 0.014 tRNA(Asp) [cytoplasm] + 0.021 tRNA(Glu) [cytoplasm] + 0.008 tRNA(Phe) [cytoplasm] + 0.009 tRNA(Gly) [cytoplasm] + 0.002 tRNA(His) [cytoplasm] + 0.009 tRNA(Ile) [cytoplasm] + 0.011 tRNA(Lys) [cytoplasm] + 0.01 tRNA(Leu) [cytoplasm] + 0.004 tRNA(Met) [cytoplasm] + 0.006 tRNA(Asn) [cytoplasm] + 0.008 tRNA(Pro) [cytoplasm] + 0.006 tRNA(Gln) [cytoplasm] + 0.009 tRNA(Arg) [cytoplasm] + 0.005 tRNA(Ser) [cytoplasm] + 0.011 tRNA(Thr) [cytoplasm] + 0.007 tRNA(Val) [cytoplasm] + 0.001 tRNA(Trp) [cytoplasm] + 0.005 tRNA(Tyr) [cytoplasm] + 0.155 capacity pm_translation [cytoplasm] + 0.155 ADP [cytoplasm] + 0.00775 capacity pm_folding [cytoplasm] + macromolecule YPR187W (P20435) [nucleus] | several | - | - | -
PROD_YPR190C: production reaction for YPR190C (µmol) | 0.039 Ala-tRNA(Ala) [cytoplasm] + 1.308 GTP [cytoplasm] + 1.962 H2O [cytoplasm] + 0.004 Cys-tRNA(Cys) [cytoplasm] + 0.033 Asp-tRNA(Asp) [cytoplasm] + 0.058 Glu-tRNA(Glu) [cytoplasm] + 0.016 Phe-tRNA(Phe) [cytoplasm] + 0.022 Gly-tRNA(Gly) [cytoplasm] + 0.009 His-tRNA(His) [cytoplasm] + 0.036 Ile-tRNA(Ile) [cytoplasm] + 0.053 Lys-tRNA(Lys) [cytoplasm] + 0.088 Leu-tRNA(Leu) [cytoplasm] + 0.016 Met-tRNA(Met) [cytoplasm] + 0.031 Asn-tRNA(Asn) [cytoplasm] + 0.024 Pro-tRNA(Pro) [cytoplasm] + 0.025 Gln-tRNA(Gln) [cytoplasm] + 0.034 Arg-tRNA(Arg) [cytoplasm] + 0.063 Ser-tRNA(Ser) [cytoplasm] + 0.038 Thr-tRNA(Thr) [cytoplasm] + 0.041 Val-tRNA(Val) [cytoplasm] + 0.003 Trp-tRNA(Trp) [cytoplasm] + 0.021 Tyr-tRNA(Tyr) [cytoplasm] + 0.654 ATP [cytoplasm] → 0.039 tRNA(Ala) [cytoplasm] + 1.308 GDP [cytoplasm] + 1.962 phosphate [cytoplasm] + 2.616 H+ [cytoplasm] + 0.004 tRNA(Cys) [cytoplasm] + 0.033 tRNA(Asp) [cytoplasm] + 0.058 tRNA(Glu) [cytoplasm] + 0.016 tRNA(Phe) [cytoplasm] + 0.022 tRNA(Gly) [cytoplasm] + 0.009 tRNA(His) [cytoplasm] + 0.036 tRNA(Ile) [cytoplasm] + 0.053 tRNA(Lys) [cytoplasm] + 0.088 tRNA(Leu) [cytoplasm] + 0.016 tRNA(Met) [cytoplasm] + 0.031 tRNA(Asn) [cytoplasm] + 0.024 tRNA(Pro) [cytoplasm] + 0.025 tRNA(Gln) [cytoplasm] + 0.034 tRNA(Arg) [cytoplasm] + 0.063 tRNA(Ser) [cytoplasm] + 0.038 tRNA(Thr) [cytoplasm] + 0.041 tRNA(Val) [cytoplasm] + 0.003 tRNA(Trp) [cytoplasm] + 0.021 tRNA(Tyr) [cytoplasm] + 0.654 capacity pm_translation [cytoplasm] + 0.654 ADP [cytoplasm] + 0.0327 capacity pm_folding [cytoplasm] + macromolecule YPR190C (P32349) [nucleus] | several | - | - | -
PROD_YPR191W: production reaction for YPR191W (µmol) | 0.035 Ala-tRNA(Ala) [cytoplasm] + 0.736 GTP [cytoplasm] + 1.472 H2O [cytoplasm] + 0.001 Cys-tRNA(Cys) [cytoplasm] + 0.025 Asp-tRNA(Asp) [cytoplasm] + 0.021 Glu-tRNA(Glu) [cytoplasm] + 0.018 Phe-tRNA(Phe) [cytoplasm] + 0.02 Gly-tRNA(Gly) [cytoplasm] + 0.003 His-tRNA(His) [cytoplasm] + 0.012 Ile-tRNA(Ile) [cytoplasm] + 0.031 Lys-tRNA(Lys) [cytoplasm] + 0.047 Leu-tRNA(Leu) [cytoplasm] + 0.001 Met-tRNA(Met) [cytoplasm] + 0.018 Asn-tRNA(Asn) [cytoplasm] + 0.012 Pro-tRNA(Pro) [cytoplasm] + 0.009 Gln-tRNA(Gln) [cytoplasm] + 0.016 Arg-tRNA(Arg) [cytoplasm] + 0.032 Ser-tRNA(Ser) [cytoplasm] + 0.019 Thr-tRNA(Thr) [cytoplasm] + 0.033 Val-tRNA(Val) [cytoplasm] + 0.015 Tyr-tRNA(Tyr) [cytoplasm] + 0.736 ATP [cytoplasm] + 0.368 ATP [mitochondrion] + 0.368 H2O [mitochondrion] → 0.035 tRNA(Ala) [cytoplasm] + 0.736 GDP [cytoplasm] + 1.472 phosphate [cytoplasm] + 1.84 H+ [cytoplasm] + 0.001 tRNA(Cys) [cytoplasm] + 0.025 tRNA(Asp) [cytoplasm] + 0.021 tRNA(Glu) [cytoplasm] + 0.018 tRNA(Phe) [cytoplasm] + 0.02 tRNA(Gly) [cytoplasm] + 0.003 tRNA(His) [cytoplasm] + 0.012 tRNA(Ile) [cytoplasm] + 0.031 tRNA(Lys) [cytoplasm] + 0.047 tRNA(Leu) [cytoplasm] + 0.001 tRNA(Met) [cytoplasm] + 0.018 tRNA(Asn) [cytoplasm] + 0.012 tRNA(Pro) [cytoplasm] + 0.009 tRNA(Gln) [cytoplasm] + 0.016 tRNA(Arg) [cytoplasm] + 0.032 tRNA(Ser) [cytoplasm] + 0.019 tRNA(Thr) [cytoplasm] + 0.033 tRNA(Val) [cytoplasm] + 0.015 tRNA(Tyr) [cytoplasm] + 0.368 capacity pm_translation [cytoplasm] + 0.736 ADP [cytoplasm] + 0.0184 capacity pm_folding [cytoplasm] + 0.0184 capacity pm_tom_translocation [cytoplasm] + 0.368 ADP [mitochondrion] + 0.368 phosphate [mitochondrion] + 0.368 H+ [mitochondrion] + 0.0184 capacity pm_tim22_translocation [cytoplasm] + macromolecule YPR191W (P07257) [mitochondrial membrane] | several | - | - | -
PROD_YPR192W: production reaction for YPR192W (µmol) | 0.04 Ala-tRNA(Ala) [cytoplasm] + 0.61 GTP [cytoplasm] + 2.135 H2O [cytoplasm] + 0.008 Cys-tRNA(Cys) [cytoplasm] + 0.011 Asp-tRNA(Asp) [cytoplasm] + 0.011 Glu-tRNA(Glu) [cytoplasm] + 0.015 Phe-tRNA(Phe) [cytoplasm] + 0.025 Gly-tRNA(Gly) [cytoplasm] + 0.009 His-tRNA(His) [cytoplasm] + 0.017 Ile-tRNA(Ile) [cytoplasm] + 0.009 Lys-tRNA(Lys) [cytoplasm] + 0.027 Leu-tRNA(Leu) [cytoplasm] + 0.011 Met-tRNA(Met) [cytoplasm] + 0.008 Asn-tRNA(Asn) [cytoplasm] + 0.012 Pro-tRNA(Pro) [cytoplasm] + 0.007 Gln-tRNA(Gln) [cytoplasm] + 0.011 Arg-tRNA(Arg) [cytoplasm] + 0.024 Ser-tRNA(Ser) [cytoplasm] + 0.022 Thr-tRNA(Thr) [cytoplasm] + 0.023 Val-tRNA(Val) [cytoplasm] + 0.007 Trp-tRNA(Trp) [cytoplasm] + 0.008 Tyr-tRNA(Tyr) [cytoplasm] + 1.525 ATP [cytoplasm] + 0.001 GPI anchored protein (1 short and 1 long chain FAs) [endoplasmic reticulum] + 0.002 protein N-glycosylated [cell envelope] → 0.04 tRNA(Ala) [cytoplasm] + 0.61 GDP [cytoplasm] + 2.135 phosphate [cytoplasm] + 2.44 H+ [cytoplasm] + 0.008 tRNA(Cys) [cytoplasm] + 0.011 tRNA(Asp) [cytoplasm] + 0.011 tRNA(Glu) [cytoplasm] + 0.015 tRNA(Phe) [cytoplasm] + 0.025 tRNA(Gly) [cytoplasm] + 0.009 tRNA(His) [cytoplasm] + 0.017 tRNA(Ile) [cytoplasm] + 0.009 tRNA(Lys) [cytoplasm] + 0.027 tRNA(Leu) [cytoplasm] + 0.011 tRNA(Met) [cytoplasm] + 0.008 tRNA(Asn) [cytoplasm] + 0.012 tRNA(Pro) [cytoplasm] + 0.007 tRNA(Gln) [cytoplasm] + 0.011 tRNA(Arg) [cytoplasm] + 0.024 tRNA(Ser) [cytoplasm] + 0.022 tRNA(Thr) [cytoplasm] + 0.023 tRNA(Val) [cytoplasm] + 0.007 tRNA(Trp) [cytoplasm] + 0.008 tRNA(Tyr) [cytoplasm] + 0.305 capacity pm_translation [cytoplasm] + 1.525 ADP [cytoplasm] + 0.01525 capacity pm_folding [cytoplasm] + 0.003 protein [endoplasmic reticulum] + 0.305 capacity pm_secretion [cytoplasm] + macromolecule YPR192W (P0CD91) [cell envelope] | several | - | - | -
V_EC_tx_h2o_c2ce_iso3: tx_h2o_c2ce_iso3_enzyme concentration (µmol) | macromolecule YPR192W (P0CD91) [cell envelope] + 9000 fwd efficiency tx_h2o_c2ce_iso3_enzyme [cytoplasm] + 9000 rev efficiency tx_h2o_c2ce_iso3_enzyme [cytoplasm] → 0.305 compartment density for ce [cell envelope] + 0.305 compartment density for cell [cell] | several | - | AQY1 | -
V_EC_tx_h2o_c2erm_iso2: tx_h2o_c2erm_iso2_enzyme concentration (µmol) | macromolecule YPR192W (P0CD91) [cell envelope] + 9000 fwd efficiency tx_h2o_c2erm_iso2_enzyme [cytoplasm] + 9000 rev efficiency tx_h2o_c2erm_iso2_enzyme [cytoplasm] → 0.305 compartment density for ce [cell envelope] + 0.305 compartment density for cell [cell] | several | - | AQY1 | -
V_EC_H2Oter_iso2: H2Oter_iso2_enzyme concentration (µmol) | macromolecule YPR192W (P0CD91) [cell envelope] + 9000 fwd efficiency H2Oter_iso2_enzyme [cytoplasm] + 9000 rev efficiency H2Oter_iso2_enzyme [cytoplasm] → 0.305 compartment density for ce [cell envelope] + 0.305 compartment density for cell [cell] | several | - | AQY1 | -
V_EC_H2Ot_iso2: H2Ot_iso2_enzyme concentration (µmol) | macromolecule YPR192W (P0CD91) [cell envelope] + 16363.6 fwd efficiency H2Ot_iso2_enzyme [cytoplasm] + 9000 rev efficiency H2Ot_iso2_enzyme [cytoplasm] → 0.305 compartment density for ce [cell envelope] + 0.305 compartment density for cell [cell] | several | - | AQY1 | -
PROD_YPR193C: production reaction for YPR193C (µmol) | 0.007 Ala-tRNA(Ala) + 0.312 GTP + 0.468 H2O + 0.001 Cys-tRNA(Cys) + 0.015 Asp-tRNA(Asp) + 0.009 Glu-tRNA(Glu) + 0.01 Phe-tRNA(Phe) + 0.009 Gly-tRNA(Gly) + 0.002 His-tRNA(His) + 0.009 Ile-tRNA(Ile) + 0.014 Lys-tRNA(Lys) + 0.009 Leu-tRNA(Leu) + 0.004 Met-tRNA(Met) + 0.01 Asn-tRNA(Asn) + 0.004 Pro-tRNA(Pro) + 0.004 Gln-tRNA(Gln) + 0.006 Arg-tRNA(Arg) + 0.01 Ser-tRNA(Ser) + 0.007 Thr-tRNA(Thr) + 0.011 Val-tRNA(Val) + 0.005 Trp-tRNA(Trp) + 0.01 Tyr-tRNA(Tyr) + 0.156 ATP → 0.007 tRNA(Ala) + 0.312 GDP + 0.468 phosphate + 0.624 H+ + 0.001 tRNA(Cys) + 0.015 tRNA(Asp) + 0.009 tRNA(Glu) + 0.01 tRNA(Phe) + 0.009 tRNA(Gly) + 0.002 tRNA(His) + 0.009 tRNA(Ile) + 0.014 tRNA(Lys) + 0.009 tRNA(Leu) + 0.004 tRNA(Met) + 0.01 tRNA(Asn) + 0.004 tRNA(Pro) + 0.004 tRNA(Gln) + 0.006 tRNA(Arg) + 0.01 tRNA(Ser) + 0.007 tRNA(Thr) + 0.011 tRNA(Val) + 0.005 tRNA(Trp) + 0.01 tRNA(Tyr) + 0.156 capacity pm_translation + 0.156 ADP + 0.0078 capacity pm_folding + macromolecule YPR193C (Q06592) | cytoplasm | - | - | -
V_EC_r_4751_iso2: r_4751_iso2_enzyme concentration (µmol) | 4 macromolecule YPR193C (Q06592) [cytoplasm] + 36.864 fwd efficiency r_4751_iso2_enzyme [cytoplasm] → 0.624 compartment density for c [cytoplasm] + 0.624 compartment density for cell [cell] | several | - | HPA2 | -
PROD_dna: production reaction for dna (mmol) | 0.190739 dGTP + 0.190739 dCTP + 0.309261 dATP + 0.309261 dTTP → diphosphate + capacity pm_replication + macromolecule dna | cytoplasm | - | - | -
V_TMMC_dna: dna concentration target | macromolecule dna [cytoplasm] → | several | - | - | -
PROD_dummy_protein_c: production reaction for dummy_protein_c (µmol) | 0.0309639 Ala-tRNA(Ala) + 0.937406 GTP + 1.40611 H2O + 0.00629046 Cys-tRNA(Cys) + 0.0255361 Asp-tRNA(Asp) + 0.0279711 Glu-tRNA(Glu) + 0.0228584 Phe-tRNA(Phe) + 0.029685 Gly-tRNA(Gly) + 0.0102124 His-tRNA(His) + 0.0318837 Ile-tRNA(Ile) + 0.0321185 Lys-tRNA(Lys) + 0.0446055 Leu-tRNA(Leu) + 0.0103251 Met-tRNA(Met) + 0.023703 Asn-tRNA(Asn) + 0.020591 Pro-tRNA(Pro) + 0.0156105 Gln-tRNA(Gln) + 0.0201402 Arg-tRNA(Arg) + 0.0358201 Ser-tRNA(Ser) + 0.0266647 Thr-tRNA(Thr) + 0.0305079 Val-tRNA(Val) + 0.00614884 Trp-tRNA(Trp) + 0.0170665 Tyr-tRNA(Tyr) + 0.468703 ATP → 0.0309639 tRNA(Ala) + 0.937406 GDP + 1.40611 phosphate + 1.87481 H+ + 0.00629046 tRNA(Cys) + 0.0255361 tRNA(Asp) + 0.0279711 tRNA(Glu) + 0.0228584 tRNA(Phe) + 0.029685 tRNA(Gly) + 0.0102124 tRNA(His) + 0.0318837 tRNA(Ile) + 0.0321185 tRNA(Lys) + 0.0446055 tRNA(Leu) + 0.0103251 tRNA(Met) + 0.023703 tRNA(Asn) + 0.020591 tRNA(Pro) + 0.0156105 tRNA(Gln) + 0.0201402 tRNA(Arg) + 0.0358201 tRNA(Ser) + 0.0266647 tRNA(Thr) + 0.0305079 tRNA(Val) + 0.00614884 tRNA(Trp) + 0.0170665 tRNA(Tyr) + 0.468703 capacity pm_translation + 0.468703 ADP + 0.0234351 capacity pm_folding + macromolecule dummy_protein_c | cytoplasm | - | - | -
V_TMMC_dummy_protein_c: dummy_protein_c concentration target | macromolecule dummy_protein_c [cytoplasm] → 0.468703 compartment density for c [cytoplasm] + 0.468703 compartment density for cell [cell] | several | - | - | -
PROD_dummy_protein_ce: production reaction for dummy_protein_ce (µmol) | 0.0309639 Ala-tRNA(Ala) [cytoplasm] + 0.937406 GTP [cytoplasm] + 3.28092 H2O [cytoplasm] + 0.00629046 Cys-tRNA(Cys) [cytoplasm] + 0.0255361 Asp-tRNA(Asp) [cytoplasm] + 0.0279711 Glu-tRNA(Glu) [cytoplasm] + 0.0228584 Phe-tRNA(Phe) [cytoplasm] + 0.029685 Gly-tRNA(Gly) [cytoplasm] + 0.0102124 His-tRNA(His) [cytoplasm] + 0.0318837 Ile-tRNA(Ile) [cytoplasm] + 0.0321185 Lys-tRNA(Lys) [cytoplasm] + 0.0446055 Leu-tRNA(Leu) [cytoplasm] + 0.0103251 Met-tRNA(Met) [cytoplasm] + 0.023703 Asn-tRNA(Asn) [cytoplasm] + 0.020591 Pro-tRNA(Pro) [cytoplasm] + 0.0156105 Gln-tRNA(Gln) [cytoplasm] + 0.0201402 Arg-tRNA(Arg) [cytoplasm] + 0.0358201 Ser-tRNA(Ser) [cytoplasm] + 0.0266647 Thr-tRNA(Thr) [cytoplasm] + 0.0305079 Val-tRNA(Val) [cytoplasm] + 0.00614884 Trp-tRNA(Trp) [cytoplasm] + 0.0170665 Tyr-tRNA(Tyr) [cytoplasm] + 2.34352 ATP [cytoplasm] + 0.001 GPI anchored protein (1 short and 1 long chain FAs) [endoplasmic reticulum] + 0.002 protein N-glycosylated [cell envelope] → 0.0309639 tRNA(Ala) [cytoplasm] + 0.937406 GDP [cytoplasm] + 3.28092 phosphate [cytoplasm] + 3.74962 H+ [cytoplasm] + 0.00629046 tRNA(Cys) [cytoplasm] + 0.0255361 tRNA(Asp) [cytoplasm] + 0.0279711 tRNA(Glu) [cytoplasm] + 0.0228584 tRNA(Phe) [cytoplasm] + 0.029685 tRNA(Gly) [cytoplasm] + 0.0102124 tRNA(His) [cytoplasm] + 0.0318837 tRNA(Ile) [cytoplasm] + 0.0321185 tRNA(Lys) [cytoplasm] + 0.0446055 tRNA(Leu) [cytoplasm] + 0.0103251 tRNA(Met) [cytoplasm] + 0.023703 tRNA(Asn) [cytoplasm] + 0.020591 tRNA(Pro) [cytoplasm] + 0.0156105 tRNA(Gln) [cytoplasm] + 0.0201402 tRNA(Arg) [cytoplasm] + 0.0358201 tRNA(Ser) [cytoplasm] + 0.0266647 tRNA(Thr) [cytoplasm] + 0.0305079 tRNA(Val) [cytoplasm] + 0.00614884 tRNA(Trp) [cytoplasm] + 0.0170665 tRNA(Tyr) [cytoplasm] + 0.468703 capacity pm_translation [cytoplasm] + 2.34352 ADP [cytoplasm] + 0.0234351 capacity pm_folding [cytoplasm] + 0.003 protein [endoplasmic reticulum] + 0.468703 capacity pm_secretion [cytoplasm] + macromolecule dummy_protein_ce [cell envelope] | several | - | - | -
V_TMMC_dummy_protein_ce: dummy_protein_ce concentration target | macromolecule dummy_protein_ce [cell envelope] → 0.468703 compartment density for ce [cell envelope] + 0.468703 compartment density for cell [cell] | several | - | - | -
PROD_dummy_protein_er: production reaction for dummy_protein_er (µmol) | 0.0309639 Ala-tRNA(Ala) [cytoplasm] + 0.937406 GTP [cytoplasm] + 1.40611 H2O [cytoplasm] + 0.00629046 Cys-tRNA(Cys) [cytoplasm] + 0.0255361 Asp-tRNA(Asp) [cytoplasm] + 0.0279711 Glu-tRNA(Glu) [cytoplasm] + 0.0228584 Phe-tRNA(Phe) [cytoplasm] + 0.029685 Gly-tRNA(Gly) [cytoplasm] + 0.0102124 His-tRNA(His) [cytoplasm] + 0.0318837 Ile-tRNA(Ile) [cytoplasm] + 0.0321185 Lys-tRNA(Lys) [cytoplasm] + 0.0446055 Leu-tRNA(Leu) [cytoplasm] + 0.0103251 Met-tRNA(Met) [cytoplasm] + 0.023703 Asn-tRNA(Asn) [cytoplasm] + 0.020591 Pro-tRNA(Pro) [cytoplasm] + 0.0156105 Gln-tRNA(Gln) [cytoplasm] + 0.0201402 Arg-tRNA(Arg) [cytoplasm] + 0.0358201 Ser-tRNA(Ser) [cytoplasm] + 0.0266647 Thr-tRNA(Thr) [cytoplasm] + 0.0305079 Val-tRNA(Val) [cytoplasm] + 0.00614884 Trp-tRNA(Trp) [cytoplasm] + 0.0170665 Tyr-tRNA(Tyr) [cytoplasm] + 0.468703 ATP [cytoplasm] → 0.0309639 tRNA(Ala) [cytoplasm] + 0.937406 GDP [cytoplasm] + 1.40611 phosphate [cytoplasm] + 1.87481 H+ [cytoplasm] + 0.00629046 tRNA(Cys) [cytoplasm] + 0.0255361 tRNA(Asp) [cytoplasm] + 0.0279711 tRNA(Glu) [cytoplasm] + 0.0228584 tRNA(Phe) [cytoplasm] + 0.029685 tRNA(Gly) [cytoplasm] + 0.0102124 tRNA(His) [cytoplasm] + 0.0318837 tRNA(Ile) [cytoplasm] + 0.0321185 tRNA(Lys) [cytoplasm] + 0.0446055 tRNA(Leu) [cytoplasm] + 0.0103251 tRNA(Met) [cytoplasm] + 0.023703 tRNA(Asn) [cytoplasm] + 0.020591 tRNA(Pro) [cytoplasm] + 0.0156105 tRNA(Gln) [cytoplasm] + 0.0201402 tRNA(Arg) [cytoplasm] + 0.0358201 tRNA(Ser) [cytoplasm] + 0.0266647 tRNA(Thr) [cytoplasm] + 0.0305079 tRNA(Val) [cytoplasm] + 0.00614884 tRNA(Trp) [cytoplasm] + 0.0170665 tRNA(Tyr) [cytoplasm] + 0.468703 capacity pm_translation [cytoplasm] + 0.468703 ADP [cytoplasm] + 0.0234351 capacity pm_folding [cytoplasm] + macromolecule dummy_protein_er [endoplasmic reticulum] | several | - | - | -
V_TMMC_dummy_protein_er: dummy_protein_er concentration target | macromolecule dummy_protein_er [endoplasmic reticulum] → 0.468703 compartment density for er [endoplasmic reticulum] + 0.468703 compartment density for cell [cell] | several | - | - | -
PROD_dummy_protein_g: production reaction for dummy_protein_g (µmol) | 0.0309639 Ala-tRNA(Ala) [cytoplasm] + 0.937406 GTP [cytoplasm] + 1.40611 H2O [cytoplasm] + 0.00629046 Cys-tRNA(Cys) [cytoplasm] + 0.0255361 Asp-tRNA(Asp) [cytoplasm] + 0.0279711 Glu-tRNA(Glu) [cytoplasm] + 0.0228584 Phe-tRNA(Phe) [cytoplasm] + 0.029685 Gly-tRNA(Gly) [cytoplasm] + 0.0102124 His-tRNA(His) [cytoplasm] + 0.0318837 Ile-tRNA(Ile) [cytoplasm] + 0.0321185 Lys-tRNA(Lys) [cytoplasm] + 0.0446055 Leu-tRNA(Leu) [cytoplasm] + 0.0103251 Met-tRNA(Met) [cytoplasm] + 0.023703 Asn-tRNA(Asn) [cytoplasm] + 0.020591 Pro-tRNA(Pro) [cytoplasm] + 0.0156105 Gln-tRNA(Gln) [cytoplasm] + 0.0201402 Arg-tRNA(Arg) [cytoplasm] + 0.0358201 Ser-tRNA(Ser) [cytoplasm] + 0.0266647 Thr-tRNA(Thr) [cytoplasm] + 0.0305079 Val-tRNA(Val) [cytoplasm] + 0.00614884 Trp-tRNA(Trp) [cytoplasm] + 0.0170665 Tyr-tRNA(Tyr) [cytoplasm] + 0.468703 ATP [cytoplasm] → 0.0309639 tRNA(Ala) [cytoplasm] + 0.937406 GDP [cytoplasm] + 1.40611 phosphate [cytoplasm] + 1.87481 H+ [cytoplasm] + 0.00629046 tRNA(Cys) [cytoplasm] + 0.0255361 tRNA(Asp) [cytoplasm] + 0.0279711 tRNA(Glu) [cytoplasm] + 0.0228584 tRNA(Phe) [cytoplasm] + 0.029685 tRNA(Gly) [cytoplasm] + 0.0102124 tRNA(His) [cytoplasm] + 0.0318837 tRNA(Ile) [cytoplasm] + 0.0321185 tRNA(Lys) [cytoplasm] + 0.0446055 tRNA(Leu) [cytoplasm] + 0.0103251 tRNA(Met) [cytoplasm] + 0.023703 tRNA(Asn) [cytoplasm] + 0.020591 tRNA(Pro) [cytoplasm] + 0.0156105 tRNA(Gln) [cytoplasm] + 0.0201402 tRNA(Arg) [cytoplasm] + 0.0358201 tRNA(Ser) [cytoplasm] + 0.0266647 tRNA(Thr) [cytoplasm] + 0.0305079 tRNA(Val) [cytoplasm] + 0.00614884 tRNA(Trp) [cytoplasm] + 0.0170665 tRNA(Tyr) [cytoplasm] + 0.468703 capacity pm_translation [cytoplasm] + 0.468703 ADP [cytoplasm] + 0.0234351 capacity pm_folding [cytoplasm] + macromolecule dummy_protein_g [Golgi] | several | - | - | -
V_TMMC_dummy_protein_g: dummy_protein_g concentration target | macromolecule dummy_protein_g [Golgi] → 0.468703 compartment density for g [Golgi] + 0.468703 compartment density for cell [cell] | several | - | - | -
PROD_dummy_protein_lp: production reaction for dummy_protein_lp (µmol) | 0.0309639 Ala-tRNA(Ala) [cytoplasm] + 0.937406 GTP [cytoplasm] + 1.40611 H2O [cytoplasm] + 0.00629046 Cys-tRNA(Cys) [cytoplasm] + 0.0255361 Asp-tRNA(Asp) [cytoplasm] + 0.0279711 Glu-tRNA(Glu) [cytoplasm] + 0.0228584 Phe-tRNA(Phe) [cytoplasm] + 0.029685 Gly-tRNA(Gly) [cytoplasm] + 0.0102124 His-tRNA(His) [cytoplasm] + 0.0318837 Ile-tRNA(Ile) [cytoplasm] + 0.0321185 Lys-tRNA(Lys) [cytoplasm] + 0.0446055 Leu-tRNA(Leu) [cytoplasm] + 0.0103251 Met-tRNA(Met) [cytoplasm] + 0.023703 Asn-tRNA(Asn) [cytoplasm] + 0.020591 Pro-tRNA(Pro) [cytoplasm] + 0.0156105 Gln-tRNA(Gln) [cytoplasm] + 0.0201402 Arg-tRNA(Arg) [cytoplasm] + 0.0358201 Ser-tRNA(Ser) [cytoplasm] + 0.0266647 Thr-tRNA(Thr) [cytoplasm] + 0.0305079 Val-tRNA(Val) [cytoplasm] + 0.00614884 Trp-tRNA(Trp) [cytoplasm] + 0.0170665 Tyr-tRNA(Tyr) [cytoplasm] + 0.468703 ATP [cytoplasm] → 0.0309639 tRNA(Ala) [cytoplasm] + 0.937406 GDP [cytoplasm] + 1.40611 phosphate [cytoplasm] + 1.87481 H+ [cytoplasm] + 0.00629046 tRNA(Cys) [cytoplasm] + 0.0255361 tRNA(Asp) [cytoplasm] + 0.0279711 tRNA(Glu) [cytoplasm] + 0.0228584 tRNA(Phe) [cytoplasm] + 0.029685 tRNA(Gly) [cytoplasm] + 0.0102124 tRNA(His) [cytoplasm] + 0.0318837 tRNA(Ile) [cytoplasm] + 0.0321185 tRNA(Lys) [cytoplasm] + 0.0446055 tRNA(Leu) [cytoplasm] + 0.0103251 tRNA(Met) [cytoplasm] + 0.023703 tRNA(Asn) [cytoplasm] + 0.020591 tRNA(Pro) [cytoplasm] + 0.0156105 tRNA(Gln) [cytoplasm] + 0.0201402 tRNA(Arg) [cytoplasm] + 0.0358201 tRNA(Ser) [cytoplasm] + 0.0266647 tRNA(Thr) [cytoplasm] + 0.0305079 tRNA(Val) [cytoplasm] + 0.00614884 tRNA(Trp) [cytoplasm] + 0.0170665 tRNA(Tyr) [cytoplasm] + 0.468703 capacity pm_translation [cytoplasm] + 0.468703 ADP [cytoplasm] + 0.0234351 capacity pm_folding [cytoplasm] + macromolecule dummy_protein_lp [lipid particle] | several | - | - | -
V_TMMC_dummy_protein_lp: dummy_protein_lp concentration target | macromolecule dummy_protein_lp [lipid particle] → 0.468703 compartment density for lp [lipid particle] + 0.468703 compartment density for cell [cell] | several | - | - | -